Arginine and proline metabolism in Campylobacter fetus subsp. testudinum
Subsystem of 1507806.50 (emmamglass/Bacterial_Pathogens_GENRE_Database), a genome-scale metabolic model of Campylobacter fetus subsp. testudinum. It holds 26 reactions and 23 genes.
The model file names no subsystems; reactions are grouped by the subsystem or pathway that their identifiers have in BiGG, VMH, KEGG or MetaCyc, so a group may be only a fragment of its pathway.
The model names genes by KEGG entries, such as camp:CFT03427_1528. These are probably homologs, not this organism's own genes.

- L-Proline + NADP ⇌ 1-Pyrroline-5-carboxylate + NADPH + 2 H+ in the cytosol. 1-pyrroline-5-carboxylate reductase (EC 1.5.1.2), encoded by camp:CFT03427_1528.
- NAD + L-Proline ⇌ NADH + 2 H+ + 1-Pyrroline-5-carboxylate in the cytosol. 1-pyrroline-5-carboxylate reductase (EC 1.5.1.2), encoded by camp:CFT03427_1528.
- L-Proline + A ⇌ 1-Pyrroline-5-carboxylate + AH2 in the cytosol. L-proline:(acceptor) oxidoreductase (EC 1.5.99.8), encoded by camp:CFT03427_1218.
- trans-4-Hydroxy-L-proline + NAD ⇌ 3-Hydroxy-L-1-pyrroline-5-carboxylate + NADH + 2 H+ in the cytosol. HPROa (EC 1.5.1.2), encoded by camp:CFT03427_1528.
- NADP + trans-4-Hydroxy-L-proline ⇌ NADPH + 2 H+ + 3-Hydroxy-L-1-pyrroline-5-carboxylate in the cytosol. L-hydroxyproline dehydrogenase (NADP) (EC 1.5.1.2), encoded by camp:CFT03427_1528.
- D-Aspartate + 4-Hydroxy-2-oxoglutarate ⇌ 4-Hydroxy-L-glutamate + Oxaloacetate in the cytosol. D-Aspartate:2-oxoglutarate aminotransferase (EC 2.6.1.21), encoded by camp:CFT03427_0568.
- NADH + 2 H+ + 4-Hydroxy-L-glutamate ⇌ L-4-Hydroxyglutamatesemialdehyde + H2O + NAD in the cytosol. L-erythro-4-Hydroxyglutamate:NAD+ oxidoreductase (EC 1.5.1.12, 1.5.99.8), encoded by camp:CFT03427_1218.
- (2S,4R)-2-amino-4-hydroxypentanedioate + 2-Oxoglutarate ⇌ (2R)-2-hydroxy-4-oxopentanedioate + L-Glutamate in the cytosol. L-erythro-4-Hydroxyglutamate:2-oxoglutarate aminotransferase (EC 2.6.1.1, 2.6.1.23), encoded by camp:CFT03427_0893.
- Acetyl-CoA + L-Glutamate → N-Acetyl-L-glutamate + CoA + H+ in the cytosol. Amino-Acid N-Acetyltransferase (EC 2.3.1.1), encoded by camp:CFT03427_1162 or ome:OLMES_3980 or vsp:VS_1588 or camp:CFT03427_0963.
- ATP + N-Acetyl-L-glutamate ⇌ n-acetylglutamyl-phosphate + ADP in the cytosol. ACETYLGLUTKIN-RXN (EC 2.7.2.8), encoded by camp:CFT03427_1060.
- NADPH + H+ + n-acetylglutamyl-phosphate ⇌ 2-Acetamido-5-oxopentanoate + NADP + Phosphate in the cytosol. N-Acetyl-G-Glutamyl-Phosphate Reductase, Irreversible, Mitochondrial (EC 1.2.1.38), encoded by cfp:CR44_01695.
- N-Acetylornithine + 2-Oxoglutarate ⇌ L-Glutamate + 2-Acetamido-5-oxopentanoate in the cytosol. 2-N-acetyl-L-ornithine:2-oxoglutarate 5-aminotransferase (EC 2.6.1.11), encoded by cfp:CR44_04665.
- ATP + L-Glutamate ⇌ ADP + L-Glutamyl 5-phosphate in the cytosol. ATP-L-glutamate 5-phosphotransferase (EC 2.7.2.11), encoded by camp:CFT03427_1495.
- L-Glutamyl 5-phosphate + NADPH + H+ → L-Glutamate5-semialdehyde + NADP + Phosphate in the cytosol. Glutamate-5-Semialdehyde Dehydrogenase, Glyoxysome (EC 1.2.1.41), encoded by cfp:CR44_03240.
- H2O + NAD + L-Glutamate5-semialdehyde ⇌ NADH + L-Glutamate + 2 H+ in the cytosol. L-Glutamate 5-semialdehyde:NAD+ oxidoreductase (EC 1.2.1.88, 1.5.1.12), encoded by camp:CFT03427_1218.
- L-Glutamate + N-Acetylornithine ⇌ Ornithine + N-Acetyl-L-glutamate in the cytosol. 2-N-acetyl-L-ornithine:L-glutamate N-acetyltransferase (EC 2.3.1.35), encoded by camp:CFT03427_0963.
- Ornithine + Carbamoylphosphate → Phosphate + H+ + Citrulline in the cytosol. Carbamoyl-phosphate:L-ornithine carbamoyltransferase (EC 2.1.3.3), encoded by camp:CFT03427_1532.
- 4-Guanidinobutanamide + H2O → 4-Guanidinobutanoate + NH3 in the cytosol. 4-Guanidinobutanamide amidohydrolase (EC 3.5.1.4), encoded by lagg:B0E33_10030 or mvq:MYVA_1393.
- L-Arginine + H+ ⇌ CO2 + Agmatine in the cytosol. ARGDC (EC 4.1.1.19), encoded by camp:CFT03427_0891.
- Agmatine + H2O → N-Carbamoylputrescine + NH3 in the cytosol. AGMATINE-DEIMINASE-RXN (EC 3.5.3.12), encoded by camp:CFT03427_0535.
- N-Carbamoylputrescine + H2O + 2 H+ → Putrescine + CO2 + NH3 in the cytosol. N-Carbamoylputrescine amidohydrolase (EC 3.5.1.53), encoded by camp:CFT03427_0537.
- (2S)-2-amino-5-[(3-aminopropyl)amino]pentanoate + H+ → CO2 + Spermidine in the cytosol. carboxyspermidine carboxy-lyase (spermidine-forming) (EC 4.1.1.-, 4.1.1.96), encoded by camp:CFT03427_0347.
- (2S)-2-amino-4-[(3-aminopropyl)amino]butanoate + H+ → Bis(3-aminopropyl)amine + CO2 in the cytosol. carboxynorspermidine carboxy-lyase (norspermidine-forming) (EC 4.1.1.-, 4.1.1.96), encoded by camp:CFT03427_0347.
- Creatinine + H2O + H+ ⇌ N-Methylhydantoin + NH3 in the cytosol. Creatinine iminohydrolase (EC 3.5.4.1, 3.5.4.21), encoded by loki:Lokiarch_40350.
- gamma-L-Glutamylputrescine + H2O + O2 → gamma-glutamyl-gamma-butyraldehyde + NH3 + H2O2 in the cytosol. rxn05124 (EC 1.4.3.-, 1.4.3.M3), encoded by bac:BamMC406_5161.
- L-Proline → D-Proline in the cytosol. Proline Racemase (EC 5.1.1.4), encoded by hdi:HDIA_0807.

Genes: camp:CFT03427_0535, camp:CFT03427_1528, camp:CFT03427_1162, ome:OLMES_3980, vsp:VS_1588, camp:CFT03427_0963, camp:CFT03427_0568, camp:CFT03427_0893, cfp:CR44_03240, camp:CFT03427_1060, lagg:B0E33_10030, mvq:MYVA_1393, camp:CFT03427_0891, camp:CFT03427_1495, cfp:CR44_01695, camp:CFT03427_0537, camp:CFT03427_0347, loki:Lokiarch_40350, camp:CFT03427_1532, bac:BamMC406_5161, cfp:CR44_04665, hdi:HDIA_0807, camp:CFT03427_1218